One subsystem of AGORA2 Salmonella enterica subsp enterica serovar Montevideo str SARB31, a genome-scale metabolic model of Salmonella enterica subsp enterica serovar Montevideo str SARB31, version 2.01: 4 reactions and 4 genes.

1. (3S)-3-Hydroxyacyl-CoA:NAD+ oxidoreductase
   (Hydroxymethylphenyl)succinyl-CoA + NAD+ <=> Benzoylsuccinyl-CoA + H+ + NADH  (cytosol)
   Genes: SEEM031_RS37305 or SEEM031_RS33685

2. 3-Methylbenzaldehyde: NADP+ Oxidoreductase
   3-Methylbenzaldehyde + H2O + NADP+ <=> 2 H+ + m-toluate + NADPH  (cytosol)
   Genes: WP_000218330.1

3. benzaldehyde:NADP+ oxidoreductase
   Benzaldehyde + H2O + NADP+ <=> benzoate + 2 H+ + NADPH  (cytosol)
   Genes: WP_000218330.1

4. 4-Carboxymethyl-4-methylbut-2-en-1,4-olide methylmutase
   4-Methylmuconolactone <=> 3-Methylmuconolactone  (cytosol)
   Genes: WP_000098736.1

Genes: SEEM031_RS37305, SEEM031_RS33685, WP_000218330.1, WP_000098736.1

Subsystem: Toluene degradation